Cardiolipin Biosynthesis CL(a-13:0/a-15:0/i-18:0/i-24:0) (SMP0044198, PW045102)

Organism: Homo sapiens
Category: Disease

Summary:
Cardiolipin (CL) is an important component of the inner mitochondrial membrane where it constitutes about 20% of the total lipid composition. It is essential for the optimal function of numerous enzymes that are involved in mitochondrial energy metabolism. (Wikipedia) Cardiolipin biosynthesis occurs mainly in the mitochondria, but there also exists an alternative synthesis route for CDP-diacylglycerol that takes place in the endoplasmic reticulum. This second route may supplement this pathway. All membrane-localized enzymes are coloured dark green in the image. First, dihydroxyacetone phosphate (or glycerone phosphate) from glycolysis is used by the cytosolic enzyme glycerol-3-phosphate dehydrogenase [NAD(+)] to synthesize sn-glycerol 3-phosphate. Second, the mitochondrial outer membrane enzyme glycerol-3-phosphate acyltransferase esterifies an acyl-group to the sn-1 position of sn-glycerol 3-phosphate to form 1-acyl-sn-glycerol 3-phosphate (lysophosphatidic acid or LPA). Third, the enzyme 1-acyl-sn-glycerol-3-phosphate acyltransferase converts LPA into phosphatidic acid (PA or 1,2-diacyl-sn-glycerol 3-phosphate) by esterifying an acyl-group to the sn-2 position of the glycerol backbone. PA is then transferred to the inner mitochondrial membrane to continue cardiolipin synthesis. Fourth, magnesium-dependent phosphatidate cytidylyltransferase catalyzes the conversion of PA into CDP-diacylglycerol. Fifth, CDP-diacylglycerol--glycerol-3-phosphate 3-phosphatidyltransferase synthesizes phosphatidylglycerophosphate (PGP). Sixth, phosphatidylglycerophosphatase and protein-tyrosine phosphatase dephosphorylates PGP to form phosphatidylglycerol (PG). Last, cardiolipin synthase catalyzes the synthesis of cardiolipin by transferring a phosphatidyl group from a second CDP-diacylglycerol to PG. It requires a divalent metal cation cofactor. Newly synthesized cardiolipins undergo remodeling, a process carried out by the enzyme tafazzin. A mutated tafazzin gene disrupts this post-synthetic remodeling and causes Barth syndrome (BTHS), an X-linked human disease (PMID: 16973164). BTHS patients seem to lack acyl specificity and consequently, many potential cardiolipin species can exist (PMID: 16226238).

Reactions and transport:
1. NADH + Dihydroxyacetone phosphate + Hydrogen Ion => NAD + Glycerol 3-phosphate; enzyme: Glycerol-3-phosphate dehydrogenase [NAD(+)], cytoplasmic (GPD1)
2. Anteisotridecanoyl-CoA + Glycerol 3-phosphate => Coenzyme A + LPA(a-13:0/0:0); enzyme: Glycerol-3-phosphate acyltransferase 1, mitochondrial (GPAM)
3. Anteisopentadecanoyl-CoA + LPA(a-13:0/0:0) => Coenzyme A + PA(a-13:0/a-15:0); enzyme: 1-acyl-sn-glycerol-3-phosphate acyltransferase epsilon (AGPAT5)
4. Cytidine triphosphate + PA(a-13:0/a-15:0) => CDP-DG(a-13:0/a-15:0) + Pyrophosphate; enzyme: Phosphatidate cytidylyltransferase 2 (CDS2); EC 2.7.7.41
5. CDP-DG(a-13:0/a-15:0) + Glycerol 3-phosphate => Cytidine monophosphate + PGP(a-13:0/a-15:0); enzyme: CDP-diacylglycerol--glycerol-3-phosphate 3-phosphatidyltransferase, mitochondrial (PGS1); EC 2.7.8.5
6. Water + PGP(a-13:0/a-15:0) => PG(a-13:0/a-15:0) + Phosphate; enzyme: Phosphatidylglycerophosphatase and protein-tyrosine phosphatase 1 (PTPMT1)
7. PG(a-13:0/a-15:0) + CDP-DG(i-18:0/i-24:0) => Cytidine monophosphate + CL(a-13:0/a-15:0/i-18:0/i-24:0); enzyme: Cardiolipin synthase (CRLS1)

Linked pathways:
Glycolysis via Dihydroxyacetone phosphate

Proteins:
Phosphatidate cytidylyltransferase 2 (CDS2, O95674); Cardiolipin synthase (CRLS1, Q9UJA2); CDP-diacylglycerol--glycerol-3-phosphate 3-phosphatidyltransferase, mitochondrial (PGS1, Q32NB8); Glycerol-3-phosphate acyltransferase 1, mitochondrial (GPAM, Q9HCL2); Glycerol-3-phosphate dehydrogenase [NAD(+)], cytoplasmic (GPD1, P21695); Phosphatidylglycerophosphatase and protein-tyrosine phosphatase 1 (PTPMT1, Q8WUK0); 1-acyl-sn-glycerol-3-phosphate acyltransferase epsilon (AGPAT5, Q9NUQ2)

Metabolites:
Anteisopentadecanoyl-CoA; Anteisotridecanoyl-CoA; CDP-DG(a-13:0/a-15:0); CDP-DG(i-18:0/i-24:0); CL(a-13:0/a-15:0/i-18:0/i-24:0); Coenzyme A; Cytidine monophosphate; Cytidine triphosphate; Dihydroxyacetone phosphate; Glycerol 3-phosphate; Hydrogen Ion; LPA(a-13:0/0:0); NAD; NADH; PA(a-13:0/a-15:0); PG(a-13:0/a-15:0); PGP(a-13:0/a-15:0); Phosphate; Pyrophosphate; Water

References:
PMID 16678169, PMID 21173190, PMID 22409430, PMID 18238778, PMID 16460752, PMID 24549054, PMID 7772607, PMID 14702039, PMID 17974005